One subsystem of AGORA2 Enterococcus faecalis SF28073, a genome-scale metabolic model of Enterococcus faecalis SF28073, version 2.01: 4 reactions and 2 genes.

reaction | equation | compartment | EC | gene rule | PMID
L-Glutamate 5-Semialdehyde Dehydratase (Spontaneous) | L-Glutamate 5-semialdehyde -> 1-Pyrroline-5-carboxylate + H2O + H+ | cytosol | - | - | -
ornithine carbamoyltransferase | Carbamoyl phosphate + Ornithine <-> L-citrulline + H+ + phosphate | cytosol | 2.1.3.3 | 1158624.3.2076_21.peg or 1158624.3.2970_21.peg | -
Ornithine Decarboxylase | H+ + Ornithine -> CO2 + Putrescine | cytosol | 4.1.1.17 | - | -
Spermidine Synthase | S-Adenosylmethioninamine + Putrescine -> 5-Methylthioadenosine + H+ + Spermidine | cytosol | 2.5.1.16 | - | -

Subsystem: Urea cycle